. (ModelSEED/MicrobiomeNotebooks): Pyrimidine metabolism
Organism: Phocaeicola plebeius DSM 17135
59 reactions and 36 genes.
The model file names no subsystems; reactions are grouped by the subsystem or pathway that their identifiers have in BiGG, VMH, KEGG or MetaCyc, so a group may be only a fragment of its pathway.

1. ATP:CMP phosphotransferase (rxn00364_c0), EC 2.7.4.14, 2.7.4.25
   ATP + CMP + H+ ⇌ ADP + CDP  (cytosol)
   Genes: CDLIDF_08255 or CDLIDF_09300 or CDLIDF_17410

2. ATP:CDP phosphotransferase (rxn00409_c0), EC 2.7.4.6
   ATP + CDP ⇌ ADP + CTP  (cytosol)
   Genes: CDLIDF_03880

3. 2'-Deoxyuridine 5'-triphosphate:oxydized-thioredoxin 2'-oxidoreductase (rxn05235_c0), EC 1.17.4.2
   CTP + trdrd → H2O + dCTP + trdox  (cytosol)
   Genes: CDLIDF_02725

4. ATP:dCDP phosphotransferase (rxn01673_c0), EC 2.7.4.6
   ATP + dCDP ⇌ ADP + dCTP  (cytosol)
   Genes: CDLIDF_03880

5. dCTP:cytidine 5'-phosphotransferase (rxn01705_c0), EC 2.7.1.48
   dCTP + Cytidine ⇌ CMP + H+ + dCDP  (cytosol)
   Genes: CDLIDF_16255 or CDLIDF_03415

6. ATP:dCMP phosphotransferase (rxn01219_c0), EC 2.7.4.14, 2.7.4.25
   ATP + H+ + dCMP ⇌ ADP + dCDP  (cytosol)
   Genes: CDLIDF_08255 or CDLIDF_09300 or CDLIDF_17410

7. dCTP:uridine 5'-phosphotransferase (rxn01674_c0), EC 2.7.1.48
   Uridine + dCTP ⇌ H+ + UMP + dCDP  (cytosol)
   Genes: CDLIDF_16255 or CDLIDF_03415

8. dATP:uridine 5'-phosphotransferase (rxn01129_c0), EC 2.7.1.48
   dATP + Uridine ⇌ H+ + UMP + dADP  (cytosol)
   Genes: CDLIDF_16255 or CDLIDF_03415

9. Uridine 5'-monophosphate phosphohydrolase (rxn00708_c0), EC 3.1.3.5
   H2O + UMP → Phosphate + Uridine  (cytosol)
   Genes: CDLIDF_07935 or CDLIDF_07940 or CDLIDF_09160 or CDLIDF_01255 or CDLIDF_04925

10. dTTP:uridine 5'-phosphotransferase (rxn01516_c0), EC 2.7.1.48
   Uridine + TTP → H+ + UMP + dTDP  (cytosol)
   Genes: CDLIDF_16255 or CDLIDF_03415

11. dGTP:uridine 5'-phosphotransferase (rxn01370_c0), EC 2.7.1.48
   dGTP + Uridine ⇌ H+ + UMP + dGDP  (cytosol)
   Genes: CDLIDF_16255 or CDLIDF_03415

12. ATP:UMP phosphotransferase (rxn00119_c0), EC 2.7.4.14, 2.7.4.22, 2.7.4.4
   ATP + H+ + UMP ⇌ ADP + UDP  (cytosol)
   Genes: CDLIDF_02450

13. dUTP:uridine 5'-phosphotransferase (rxn01679_c0), EC 2.7.1.48
   Uridine + dUTP ⇌ H+ + UMP + dUDP  (cytosol)
   Genes: CDLIDF_16255 or CDLIDF_03415

14. ITP:uridine 5'-phosphotransferase (rxn00715_c0), EC 2.7.1.48
   ITP + Uridine ⇌ H+ + IDP + UMP  (cytosol)
   Genes: CDLIDF_16255

15. ITP:cytidine 5'-phosphotransferase (rxn00707_c0), EC 2.7.1.48
   ITP + Cytidine ⇌ CMP + H+ + IDP  (cytosol)
   Genes: CDLIDF_16255

16. dUTP:cytidine 5'-phosphotransferase (rxn01706_c0), EC 2.7.1.48
   dUTP + Cytidine ⇌ CMP + H+ + dUDP  (cytosol)
   Genes: CDLIDF_16255 or CDLIDF_03415

17. ATP:dUDP phosphotransferase (rxn01678_c0), EC 2.7.4.6
   ATP + dUDP ⇌ ADP + dUTP  (cytosol)
   Genes: CDLIDF_03880

18. dUTP nucleotidohydrolase (rxn01519_c0), EC 3.6.1.19, 3.6.1.23
   H2O + dUTP → PPi + 2 H+ + dUMP  (cytosol)
   Genes: CDLIDF_06740

19. 2'-Deoxyuridine 5'-monophosphate phosphohydrolase (rxn01521_c0), EC 3.1.3.5
   H2O + dUMP → Phosphate + Deoxyuridine  (cytosol)
   Genes: CDLIDF_07935 or CDLIDF_07940 or CDLIDF_09160 or CDLIDF_01255 or CDLIDF_04925

20. ATP:deoxyuridine 5'-phosphotransferase (rxn01518_c0), EC 2.7.1.21
   ATP + Deoxyuridine → ADP + H+ + dUMP  (cytosol)
   Genes: CDLIDF_07915

21. 5,10-Methylenetetrahydrofolate:dUMP C-methyltransferase (rxn01520_c0), EC 2.1.1.45
   5-10-Methylenetetrahydrofolate + dUMP → dTMP + Dihydrofolate  (cytosol)
   Genes: CDLIDF_08535 or CDLIDF_10455

22. Thymidylate 5'-phosphohydrolase (rxn01145_c0), EC 3.1.3.35, 3.1.3.5
   H2O + dTMP → Phosphate + Thymidine  (cytosol)
   Genes: CDLIDF_07935 or CDLIDF_07940 or CDLIDF_09160 or CDLIDF_01255 or CDLIDF_04925

23. ATP:thymidine 5'-phosphotransferase (rxn01143_c0), EC 2.7.1.21
   ATP + Thymidine → ADP + H+ + dTMP  (cytosol)
   Genes: CDLIDF_07915

24. ATP:dTMP phosphotransferase (rxn01513_c0), EC 2.7.4.12, 2.7.4.13, 2.7.4.9
   ATP + H+ + dTMP → ADP + dTDP  (cytosol)

25. ATP:dTDP phosphotransferase (rxn01512_c0), EC 2.7.4.6
   ATP + dTDP ⇌ ADP + TTP  (cytosol)
   Genes: CDLIDF_03880

26. dTTP:cytidine 5'-phosphotransferase (rxn01515_c0), EC 2.7.1.48
   TTP + Cytidine → CMP + H+ + dTDP  (cytosol)
   Genes: CDLIDF_16255 or CDLIDF_03415

27. deoxyuridine:orthophosphate 2-deoxy-D-ribosyltransferase (rxn01799_c0), EC 2.4.2.1, 2.4.2.23, 2.4.2.3
   Phosphate + Deoxyuridine ⇌ Uracil + deoxyribose-1-phosphate  (cytosol)
   Genes: CDLIDF_04220 or CDLIDF_13775

28. 5,6-Dihydrouracil:NAD+ oxidoreductase (rxn00719_c0), EC 1.3.1.1
   NAD + Hydrouracil ⇌ NADH + H+ + Uracil  (cytosol)
   Genes: CDLIDF_15215

29. UMP:diphosphate phospho-alpha-D-ribosyltransferase (rxn00711_c0), EC 2.4.2.9
   Uracil + PRPP → PPi + H+ + UMP  (cytosol)
   Genes: CDLIDF_04195

30. dGTP:cytidine 5'-phosphotransferase (rxn01510_c0), EC 2.7.1.48
   dGTP + Cytidine ⇌ CMP + H+ + dGDP  (cytosol)
   Genes: CDLIDF_16255 or CDLIDF_03415

31. UTP:uridine 5'-phosphotransferase (rxn00712_c0), EC 2.7.1.48
   UTP + Uridine → UDP + H+ + UMP  (cytosol)
   Genes: CDLIDF_16255 or CDLIDF_03415

32. GTP:uridine 5'-phosphotransferase (rxn00713_c0), EC 2.7.1.48
   GTP + Uridine → GDP + H+ + UMP  (cytosol)
   Genes: CDLIDF_16255

33. ATP:uridine 5'-phosphotransferase (rxn00709_c0), EC 2.7.1.48
   ATP + Uridine → ADP + H+ + UMP  (cytosol)
   Genes: CDLIDF_16255

34. dATP:cytidine 5'-phosphotransferase (rxn01128_c0), EC 2.7.1.48
   dATP + Cytidine ⇌ CMP + H+ + dADP  (cytosol)
   Genes: CDLIDF_16255 or CDLIDF_03415

35. NADPH:oxidized-thioredoxin oxidoreductase (rxn05289_c0), EC 1.6.4.5, 1.8.1.9
   NADPH + H+ + trdox ⇌ NADP + trdrd  (cytosol)
   Genes: CDLIDF_13880

36. 2'-Deoxyuridine 5'-triphosphate:oxydized-thioredoxin 2'-oxidoreductase (rxn05236_c0), EC 1.17.4.2
   UTP + trdrd → H2O + dUTP + trdox  (cytosol)
   Genes: CDLIDF_02725

37. CTP diphosphohydrolase (diphosphate-forming) (rxn00367_c0), EC 3.6.1.-, 3.6.1.65, 3.6.1.8
   H2O + CTP → PPi + CMP + 2 H+  (cytosol)
   Genes: CDLIDF_16530

38. ATP:2'-deoxy-5-hydroxymethylcytidine-5'-diphosphate phosphotransferase (rxn00107_c0), EC 2.7.4.6
   ATP + 2'-Deoxy-5-hydroxymethylcytidine-5'-diphosphate → ADP + 2'-Deoxy-5-hydroxymethylcytidine-5'-triphosphate  (cytosol)
   Genes: CDLIDF_03880

39. 2'-Deoxycytidine 5'-monophosphate phosphohydrolase (rxn01218_c0), EC 3.1.3.-, 3.1.3.5
   H2O + dCMP → Phosphate + Deoxycytidine  (cytosol)
   Genes: CDLIDF_07935 or CDLIDF_07940 or CDLIDF_09160 or CDLIDF_01255 or CDLIDF_04925

40. Deoxycytidine aminohydrolase (rxn01800_c0), EC 3.5.4.14, 3.5.4.5
   H2O + H+ + Deoxycytidine → NH3 + Deoxyuridine  (cytosol)
   Genes: CDLIDF_16315

41. dCMP aminohydrolase (rxn01217_c0), EC 3.5.4.12
   H2O + H+ + dCMP → NH3 + dUMP  (cytosol)
   Genes: CDLIDF_00060

42. (S)-Dihydroorotate amidohydrolase (rxn01465_c0), EC 3.5.2.3
   H2O + S-Dihydroorotate ⇌ H+ + N-Carbamoyl-L-aspartate  (cytosol)
   Genes: CDLIDF_17355

43. 2',3'-Cyclic CMP 3'-nucleotidohydrolase (rxn02762_c0), EC 3.1.4.16
   H2O + 2',3'-Cyclic CMP → H+ + 3'-CMP  (cytosol)
   Genes: CDLIDF_09160

44. Cytidine-5'-monophosphate phosphohydrolase (rxn00363_c0), EC 3.1.3.5, 3.1.3.91
   H2O + CMP → Phosphate + Cytidine  (cytosol)
   Genes: CDLIDF_07935 or CDLIDF_07940 or CDLIDF_09160 or CDLIDF_01255 or CDLIDF_04925

45. GTP:cytidine 5'-phosphotransferase (rxn00369_c0), EC 2.7.1.-, 2.7.1.48
   GTP + Cytidine → GDP + CMP + H+  (cytosol)
   Genes: CDLIDF_16255

46. ATP:cytidine 5'-phosphotransferase (rxn00365_c0), EC 2.7.1.-, 2.7.1.213, 2.7.1.48
   ATP + Cytidine → ADP + CMP + H+  (cytosol)
   Genes: CDLIDF_16255

47. UTP:cytidine 5'-phosphotransferase (rxn00368_c0), EC 2.7.1.48
   UTP + Cytidine → UDP + CMP + H+  (cytosol)
   Genes: CDLIDF_16255

48. Cytidine aminohydrolase (rxn01368_c0), EC 3.5.4.5
   H2O + H+ + Cytidine → NH3 + Uridine  (cytosol)
   Genes: CDLIDF_16315

49. 2',3'-Cyclic UMP 3'-nucleotidohydrolase (rxn02522_c0), EC 3.1.4.16
   H2O + 2',3'-Cyclic UMP → H+ + 3'-UMP  (cytosol)
   Genes: CDLIDF_09160

50. hydrogen-carbonate:L-glutamine amido-ligase (ADP-forming, carbamate-phosphorylating) (rxn00414_c0), EC 6.3.5.5
   H2O + 2 ATP + L-Glutamine + H2CO3 → 2 ADP + Phosphate + L-Glutamate + 2 H+ + Carbamoylphosphate  (cytosol)
   Genes: CDLIDF_11825 and (CDLIDF_02265 or CDLIDF_11820)

51. Carbamoyl-phosphate:L-aspartate carbamoyltransferase (rxn01018_c0), EC 2.1.3.2
   L-Aspartate + Carbamoylphosphate → Phosphate + H+ + N-Carbamoyl-L-aspartate  (cytosol)
   Genes: CDLIDF_14950 or CDLIDF_14955

52. (S)-dihydroorotate:NAD+ oxidoreductase (rxn01361_c0), EC 1.3.1.14, 1.3.3.2
   NAD + S-Dihydroorotate ⇌ NADH + H+ + Orotate  (cytosol)
   Genes: CDLIDF_14330 or CDLIDF_14335

53. Orotidine-5'-phosphate:diphosphate phospho-alpha-D-ribosyl-transferase (rxn01362_c0), EC 2.4.2.10
   PRPP + Orotate → PPi + H+ + Orotidylic acid  (cytosol)
   Genes: CDLIDF_05900

54. orotidine-5'-phosphate carboxy-lyase (UMP-forming) (rxn00710_c0), EC 4.1.1.23
   H+ + Orotidylic acid → CO2 + UMP  (cytosol)
   Genes: CDLIDF_08470

55. 5,6-Dihydrothymine:NAD+ oxidoreductase (rxn01027_c0), EC 1.3.1.1
   NAD + Dihydrothymine ⇌ NADH + H+ + Thymine  (cytosol)
   Genes: CDLIDF_15215

56. ATP:UDP phosphotransferase (rxn00117_c0), EC 2.7.4.6
   ATP + UDP ⇌ ADP + UTP  (cytosol)
   Genes: CDLIDF_03880

57. Uridine triphosphate pyrophosphohydrolase (rxn00463_c0), EC 3.6.1.19, 3.6.1.8
   H2O + UTP → PPi + 2 H+ + UMP  (cytosol)
   Genes: CDLIDF_16530

58. UTP:L-glutamine amido-ligase (ADP-forming) (rxn00412_c0), EC 6.3.4.2
   H2O + ATP + L-Glutamine + UTP → ADP + Phosphate + L-Glutamate + CTP + 2 H+  (cytosol)
   Genes: CDLIDF_14995

59. UTP:ammonia ligase(ADP-forming) (rxn00410_c0), EC 6.3.4.2
   ATP + NH3 + UTP → ADP + Phosphate + CTP + 2 H+  (cytosol)
   Genes: CDLIDF_14995